Riboflavin metabolism in Bacteroidales bacterium UBA1180
Subsystem of 1950381.0 (lanl/friendlyNets), a genome-scale metabolic model of Bacteroidales bacterium UBA1180. It holds 9 reactions and 5 genes.
The model file names no subsystems; reactions are grouped by the subsystem or pathway that their identifiers have in BiGG, VMH, KEGG or MetaCyc, so a group may be only a fragment of its pathway.

- D-Ribulose5-phosphate => Formate + 3-4-dihydroxy-2-butanone4-phosphate + H+ in the cytosol. D-ribulose 5-phosphate formate-lyase (L-3,4-dihydroxybutan-2-one 4-phosphate-forming) (EC 4.1.99.12), encoded by MDA3822822.1.
- 4--1-D-Ribitylamino-5-aminouracil + 3-4-dihydroxy-2-butanone4-phosphate => 6-7-Dimethyl-8--1-D-ribityllumazine + 2 H2O + Phosphate + H+ in the cytosol. 5-amino-6-(D-ribitylamino)uracil butanedionetransferase (EC 2.5.1.78), encoded by MDA3821635.1.
- H+ + 2 6-7-Dimethyl-8--1-D-ribityllumazine => Riboflavin + 4--1-D-Ribitylamino-5-aminouracil in the cytosol. 6,7-Dimethyl-8-(1-D-ribityl)lumazine:6,7-dimethyl-8-(1-D-ribityl)lumazine 2,3-butanediyltransferase (EC 2.5.1.9), encoded by MDA3821530.1.
- Riboflavin + ATP => FMN + ADP + H+ in the cytosol. ATP:riboflavin 5'-phosphotransferase (EC 2.7.1.26), encoded by MDA3823394.1.
- ATP + FMN => PPi + FAD in the cytosol. ATP:FMN adenylyltransferase (EC 2.7.7.2), encoded by MDA3823394.1.
- 3 H2O + GTP => 2,5-Diamino-6-(5'-phosphoribosylamino)-4-pyrimidineone + PPi + Formate + 3 H+ in the cytosol. GTP 7,8-8,9-dihydrolase (diphosphate-forming) (EC 3.5.4.25), encoded by MDA3822822.1.
- H2O + H+ + 2,5-Diamino-6-(5'-phosphoribosylamino)-4-pyrimidineone => 5-Amino-6--5-phosphoribosylaminouracil + NH3 in the cytosol. 2,5-Diamino-6-hydroxy-4-(5-phosphoribosylamino)-pyrimidine 2-aminohydrolase (EC 3.5.4.26), encoded by MDA3821967.1.
- 5-Amino-6--5-phosphoribitylaminouracil + NADP <=> NADPH + H+ + 5-Amino-6--5-phosphoribosylaminouracil in the cytosol. 5-amino-6-(5-phosphoribitylamino)uracil:NADP+ 1'-oxidoreductase (EC 1.1.1.193), encoded by MDA3821967.1.
- 2,5-diamino-6-ribitylamino-4(3H)-pyrimidinone 5'-phosphate + H2O + H+ => NH3 + 5-Amino-6--5-phosphoribitylaminouracil in the cytosol. 2,5-diamino-6-ribitylamino-4(3H)-pyrimidinone 5'-phosphate deaminase (EC 3.5.4.-), encoded by MDA3821967.1.

Genes: MDA3822822.1, MDA3823394.1, MDA3821635.1, MDA3821530.1, MDA3821967.1